Vitamin B12 and protoheme metabolism in an organism or community that the file does not name
Subsystem of SRR9205920.asm1 (Gibbons-Lab/2021_microbiome_course_data), a genome-scale metabolic model of an organism or community that the file does not name. It holds 3 reactions and 2 genes.
The model file names no subsystems; reactions are grouped by the subsystem or pathway that their identifiers have in BiGG, VMH, KEGG or MetaCyc, so a group may be only a fragment of its pathway.

reaction | equation | compartment | EC | gene rule | PMID
GDOCBIK | Adenosyl cobinamide + GTP <=> Adenosyl cobinamide phosphate + GDP + H+ | cytosol | - | k141_235_54 | -
SAMU3 | S-Adenosyl-L-methionine + 7 H+ + Uroporphyrinogen III => S-Adenosyl-L-homocysteine + Precorrin-1 | cytosol | - | k141_235_20 | -
ALMPC | S-Adenosyl-L-methionine + Precorrin-1 => S-Adenosyl-L-homocysteine + Dihydrosirohydrochlorin + 8 H+ | cytosol | - | k141_235_20 | -

Genes: k141_235_20, k141_235_54